blankName (QuantitativeBiology/ai-hackathon-humangem): Fatty acid activation (endoplasmic reticular)
Organism: Homo sapiens
55 reactions and 10 genes.

reaction | equation | compartment | EC | gene rule | PMID
MAR02942 | ATP + CoA + lauric acid → AMP + lauroyl-CoA + PPi | endoplasmic reticulum | 6.2.1.3 | ACSL4 or ACSBG1 or ACSL3 or ACSBG2 or SLC27A2 or ACSL1 or ACSL6 or ACSL5 | -
MAR02943 | ATP + CoA + tridecylic acid → AMP + PPi + tridecanoyl-CoA | endoplasmic reticulum | 6.2.1.3 | ACSL4 or ACSBG1 or ACSL3 or ACSBG2 or SLC27A2 or ACSL1 or ACSL6 or ACSL5 | -
MAR02944 | ATP + CoA + myristic acid → AMP + myristoyl-CoA + PPi | endoplasmic reticulum | 6.2.1.3 | ACSL4 or ACSBG1 or ACSL3 or ACSBG2 or SLC27A2 or ACSL1 or ACSL6 or ACSL5 | -
MAR02945 | ATP + CoA + physeteric acid → 5-tetradecenoyl-CoA + AMP + PPi | endoplasmic reticulum | 6.2.1.3 | ACSL4 or ACSBG1 or ACSL3 or ACSBG2 or SLC27A2 or ACSL1 or ACSL6 or ACSL5 | -
MAR02946 | (9E)-tetradecenoic acid + ATP + CoA → (9E)-tetradecenoyl-CoA + AMP + PPi | endoplasmic reticulum | 6.2.1.3 | ACSL4 or ACSBG1 or ACSL3 or ACSBG2 or SLC27A2 or ACSL1 or ACSL6 or ACSL5 | -
MAR02947 | (7Z)-tetradecenoic acid + ATP + CoA → (7Z)-tetradecenoyl-CoA + AMP + PPi | endoplasmic reticulum | 6.2.1.3 | ACSL4 or ACSBG1 or ACSL3 or ACSBG2 or SLC27A2 or ACSL1 or ACSL6 or ACSL5 | -
MAR02948 | ATP + CoA + pentadecylic acid → AMP + pentadecanoyl-CoA + PPi | endoplasmic reticulum | 6.2.1.3 | ACSL4 or ACSBG1 or ACSL3 or ACSBG2 or SLC27A2 or ACSL1 or ACSL6 or ACSL5 | -
MAR02949: Palmitate:CoA ligase (AMP-forming) | ATP + CoA + palmitate → AMP + palmitoyl-CoA + PPi | endoplasmic reticulum | 6.2.1.3 | ACSL4 or ACSBG1 or ACSL3 or ACSBG2 or SLC27A2 or ACSL1 or ACSL6 or ACSL5 | 8584017, 10548543, 17379924, 17681178, 10548543
MAR02951 | 7-palmitoleic acid + ATP + CoA → 7-hexadecenoyl-CoA + AMP + PPi | endoplasmic reticulum | 6.2.1.3 | ACSL4 or ACSBG1 or ACSL3 or ACSBG2 or SLC27A2 or ACSL1 or ACSL6 or ACSL5 | -
MAR02952 | ATP + CoA + palmitolate → AMP + palmitoleoyl-CoA + PPi | endoplasmic reticulum | 6.2.1.3 | ACSL4 or ACSBG1 or ACSL3 or ACSBG2 or SLC27A2 or ACSL1 or ACSL6 or ACSL5 | 8584017, 9784915, 10479480
MAR02954 | ATP + CoA + margaric acid → AMP + heptadecanoyl-CoA + PPi | endoplasmic reticulum | 6.2.1.3 | ACSL4 or ACSBG1 or ACSL3 or ACSBG2 or SLC27A2 or ACSL1 or ACSL6 or ACSL5 | -
MAR02955 | (10Z)-heptadecenoic acid + ATP + CoA → (10Z)-heptadecenoyl-CoA + AMP + PPi | endoplasmic reticulum | 6.2.1.3 | ACSL4 or ACSBG1 or ACSL3 or ACSBG2 or SLC27A2 or ACSL1 or ACSL6 or ACSL5 | -
MAR02956 | 9-heptadecylenic acid + ATP + CoA → 9-heptadecenoyl-CoA + AMP + PPi | endoplasmic reticulum | 6.2.1.3 | ACSL4 or ACSBG1 or ACSL3 or ACSBG2 or SLC27A2 or ACSL1 or ACSL6 or ACSL5 | -
MAR02957 | ATP + CoA + stearate → AMP + PPi + stearoyl-CoA | endoplasmic reticulum | 6.2.1.3 | ACSL4 or ACSBG1 or ACOT2 or ACSL3 or ACSBG2 or SLC27A2 or ACSL1 or ACSL6 or ACOT4 or ACSL5 | 8584017
MAR02959 | ATP + CoA + oleate → AMP + oleoyl-CoA + PPi | endoplasmic reticulum | 6.2.1.3 | ACSL4 or ACSBG1 or ACSL3 or ACSBG2 or SLC27A2 or ACSL1 or ACSL6 or ACSL5 | 8584017
MAR02961 | ATP + CoA + elaidate → (9E)-octadecenoyl-CoA + AMP + PPi | endoplasmic reticulum | 6.2.1.3 | ACSL4 or ACSBG1 or ACSL3 or ACSBG2 or SLC27A2 or ACSL1 or ACSL6 or ACSL5 | -
MAR02962 | (13Z)-octadecenoic acid + ATP + CoA → (13Z)-octadecenoyl-CoA + AMP + PPi | endoplasmic reticulum | 6.2.1.3 | ACSL4 or ACSBG1 or ACSL3 or ACSBG2 or SLC27A2 or ACSL1 or ACSL6 or ACSL5 | -
MAR02963 | ATP + cis-vaccenic acid + CoA → AMP + cis-vaccenoyl-CoA + PPi | endoplasmic reticulum | 6.2.1.3 | ACSL4 or ACSBG1 or ACSL3 or ACSBG2 or SLC27A2 or ACSL1 or ACSL6 or ACSL5 | -
MAR02964 | (6Z,9Z)-octadecadienoic acid + ATP + CoA → (6Z,9Z)-octadecadienoyl-CoA + AMP + PPi | endoplasmic reticulum | 6.2.1.3 | ACSL4 or ACSBG1 or ACSL3 or ACSBG2 or SLC27A2 or ACSL1 or ACSL6 or ACSL5 | -
MAR02965 | ATP + CoA + nonadecylic acid → AMP + nonadecanoyl-CoA + PPi | endoplasmic reticulum | 6.2.1.3 | ACSL4 or ACSBG1 or ACSL3 or ACSBG2 or SLC27A2 or ACSL1 or ACSL6 or ACSL5 | -
MAR02966 | ATP + CoA + eicosanoate → AMP + eicosanoyl-CoA + PPi | endoplasmic reticulum | 6.2.1.3 | ACSL4 or ACSBG1 or ACSL3 or ACSBG2 or SLC27A2 or ACSL1 or ACSL6 or ACSL5 | -
MAR02967 | ATP + cis-gondoic acid + CoA → (11Z)-eicosenoyl-CoA + AMP + PPi | endoplasmic reticulum | 6.2.1.3 | ACSL4 or ACSBG1 or ACSL3 or ACSBG2 or SLC27A2 or ACSL1 or ACSL6 or ACSL5 | -
MAR02968 | (13Z)-eicosenoic acid + ATP + CoA → (13Z)-eicosenoyl-CoA + AMP + PPi | endoplasmic reticulum | 6.2.1.3 | ACSL4 or ACSBG1 or ACSL3 or ACSBG2 or SLC27A2 or ACSL1 or ACSL6 or ACSL5 | -
MAR02969 | 9-eicosenoic acid + ATP + CoA → 9-eicosenoyl-CoA + AMP + PPi | endoplasmic reticulum | 6.2.1.3 | ACSL4 or ACSBG1 or ACSL3 or ACSBG2 or SLC27A2 or ACSL1 or ACSL6 or ACSL5 | -
MAR02970 | 8,11-eicosadienoic acid + ATP + CoA → (8Z,11Z)-eicosadienoyl-CoA + AMP + PPi | endoplasmic reticulum | 6.2.1.3 | ACSL4 or ACSBG1 or ACSL3 or ACSBG2 or SLC27A2 or ACSL1 or ACSL6 or ACSL5 | -
MAR02971 | ATP + CoA + mead acid → (5Z,8Z,11Z)-eicosatrienoyl-CoA + AMP + PPi | endoplasmic reticulum | 6.2.1.3 | ACSL4 or ACSBG1 or ACSL3 or ACSBG2 or SLC27A2 or ACSL1 or ACSL6 or ACSL5 | -
MAR02972 | ATP + CoA + heneicosanoic acid → AMP + heneicosanoyl-CoA + PPi | endoplasmic reticulum | 6.2.1.3 | ACSL4 or ACSBG1 or ACSL3 or ACSBG2 or SLC27A2 or ACSL1 or ACSL6 or ACSL5 | -
MAR02973 | ATP + behenic acid + CoA → AMP + docosanoyl-CoA + PPi | endoplasmic reticulum | 6.2.1.3 | ACSL4 or ACSBG1 or ACSL3 or ACSBG2 or SLC27A2 or ACSL1 or ACSL6 or ACSL5 | -
MAR02974 | ATP + cis-erucic acid + CoA → (13Z)-docosenoyl-CoA + AMP + PPi | endoplasmic reticulum | 6.2.1.3 | ACSL4 or ACSBG1 or ACSL3 or ACSBG2 or SLC27A2 or ACSL1 or ACSL6 or ACSL5 | -
MAR02975 | ATP + cis-cetoleic acid + CoA → (11Z)-docosenoyl-CoA + AMP + PPi | endoplasmic reticulum | 6.2.1.3 | ACSL4 or ACSBG1 or ACSL3 or ACSBG2 or SLC27A2 or ACSL1 or ACSL6 or ACSL5 | -
MAR02976 | ATP + CoA + tricosanoic acid → AMP + PPi + tricosanoyl-CoA | endoplasmic reticulum | 6.2.1.3 | ACSL4 or ACSBG1 or ACSL3 or ACSBG2 or SLC27A2 or ACSL1 or ACSL6 or ACSL5 | -
MAR02977 | ATP + CoA + lignocerate → AMP + PPi + tetracosanoyl-CoA | endoplasmic reticulum | 6.2.1.3 | ACSL4 or ACSBG1 or ACSL3 or ACSBG2 or SLC27A2 or ACSL1 or ACSL6 or ACSL5 | -
MAR02978 | ATP + CoA + nervonic acid → (15Z)-tetracosenoyl-CoA + AMP + PPi | endoplasmic reticulum | 6.2.1.3 | ACSL4 or ACSBG1 or ACSL3 or ACSBG2 or SLC27A2 or ACSL1 or ACSL6 or ACSL5 | -
MAR02979 | ATP + cerotic acid + CoA → AMP + hexacosanoyl-CoA + PPi | endoplasmic reticulum | 6.2.1.3 | ACSL4 or ACSBG1 or ACSL3 or ACSBG2 or SLC27A2 or ACSL1 or ACSL6 or ACSL5 | -
MAR02980 | ATP + CoA + ximenic acid → AMP + hexacosenoyl-CoA + PPi | endoplasmic reticulum | 6.2.1.3 | ACSL4 or ACSBG1 or ACSL3 or ACSBG2 or SLC27A2 or ACSL1 or ACSL6 or ACSL5 | -
MAR02981 | ATP + CoA + linolenate → AMP + linolenoyl-CoA + PPi | endoplasmic reticulum | 6.2.1.3 | ACSL4 or ACSBG1 or ACSL3 or ACSBG2 or SLC27A2 or ACSL1 or ACSL6 or ACSL5 | -
MAR02982 | ATP + CoA + stearidonic acid → (6Z,9Z,12Z,15Z)-octadecatetraenoyl-CoA + AMP + PPi | endoplasmic reticulum | 6.2.1.3 | ACSL4 or ACSBG1 or ACSL3 or ACSBG2 or SLC27A2 or ACSL1 or ACSL6 or ACSL5 | -
MAR02983 | ATP + CoA + omega-3-arachidonic acid → (8Z,11Z,14Z,17Z)-eicosatetraenoyl-CoA + AMP + PPi | endoplasmic reticulum | 6.2.1.3 | ACSL4 or ACSBG1 or ACSL3 or ACSBG2 or SLC27A2 or ACSL1 or ACSL6 or ACSL5 | -
MAR02984 | ATP + CoA + EPA → (5Z,8Z,11Z,14Z,17Z)-eicosapentaenoyl-CoA + AMP + PPi | endoplasmic reticulum | 6.2.1.3 | ACSL4 or ACSBG1 or ACSL3 or ACSBG2 or SLC27A2 or ACSL1 or ACSL6 or ACSL5 | 10479480, 9784915, 10479480, 9784915
MAR02985 | ATP + CoA + DPA → (7Z,10Z,13Z,16Z,19Z)-docosapentaenoyl-CoA + AMP + PPi | endoplasmic reticulum | 6.2.1.3 | ACSL4 or ACSBG1 or ACSL3 or ACSBG2 or SLC27A2 or ACSL1 or ACSL6 or ACSL5 | -
MAR02986 | (9Z,12Z,15Z,18Z,21Z)-TPA + ATP + CoA → (9Z,12Z,15Z,18Z,21Z)-tetracosapentaenoyl-CoA + AMP + PPi | endoplasmic reticulum | 6.2.1.3 | ACSL4 or ACSBG1 or ACSL3 or ACSBG2 or SLC27A2 or ACSL1 or ACSL6 or ACSL5 | -
MAR02987 | (6Z,9Z,12Z,15Z,18Z,21Z)-THA + ATP + CoA → (6Z,9Z,12Z,15Z,18Z,21Z)-tetracosahexaenoyl-CoA + AMP + PPi | endoplasmic reticulum | 6.2.1.3 | ACSL4 or ACSBG1 or ACSL3 or ACSBG2 or SLC27A2 or ACSL1 or ACSL6 or ACSL5 | 9784915, 9784915
MAR02988 | ATP + CoA + DHA → (4Z,7Z,10Z,13Z,16Z,19Z)-docosahexaenoyl-CoA + AMP + PPi | endoplasmic reticulum | 6.2.1.3 | ACSL4 or ACSBG1 or ACSL3 or ACSBG2 or SLC27A2 or ACSL1 or ACSL6 or ACSL5 | -
MAR02989 | (11Z,14Z,17Z)-eicosatrienoic acid + ATP + CoA → (11Z,14Z,17Z)-eicosatrienoyl-CoA + AMP + PPi | endoplasmic reticulum | 6.2.1.3 | ACSL4 or ACSBG1 or ACSL3 or ACSBG2 or SLC27A2 or ACSL1 or ACSL6 or ACSL5 | -
MAR02990 | 13,16,19-docosatrienoic acid + ATP + CoA → 13,16,19-docosatrienoyl-CoA + AMP + PPi | endoplasmic reticulum | 6.2.1.3 | ACSL4 or ACSBG1 or ACSL3 or ACSBG2 or SLC27A2 or ACSL1 or ACSL6 or ACSL5 | -
MAR02991 | ATP + CoA + linoleate → AMP + linoleoyl-CoA + PPi | endoplasmic reticulum | 6.2.1.3 | ACSL4 or ACSBG1 or ACSL3 or ACSBG2 or SLC27A2 or ACSL1 or ACSL6 or ACSL5 | 8584017
MAR02992 | ATP + CoA + gamma-linolenate → AMP + gamma-linolenoyl-CoA + PPi | endoplasmic reticulum | 6.2.1.3 | ACSL4 or ACSBG1 or ACSL3 or ACSBG2 or SLC27A2 or ACSL1 or ACSL6 or ACSL5 | 8584017
MAR02994 | ATP + CoA + dihomo-gamma-linolenate → AMP + dihomo-gamma-linolenoyl-CoA + PPi | endoplasmic reticulum | 6.2.1.3 | ACSL4 or ACSBG1 or ACSL3 or ACSBG2 or SLC27A2 or ACSL1 or ACSL6 or ACSL5 | -
MAR02996: Arachidonate:CoA ligase (AMP-forming) | arachidonate + ATP + CoA → AMP + arachidonyl-CoA + PPi | endoplasmic reticulum | 6.2.1.3 | ACSL4 or ACSBG1 or ACSL3 or ACSBG2 or SLC27A2 or ACSL1 or ACSL6 or ACSL5 | 8584017, 12525535, 11889465
MAR02998 | adrenic acid + ATP + CoA → (7Z,10Z,13Z,16Z)-docosatetraenoyl-CoA + AMP + PPi | endoplasmic reticulum | 6.2.1.3 | ACSL4 or ACSBG1 or ACSL3 or ACSBG2 or SLC27A2 or ACSL1 or ACSL6 or ACSL5 | -
MAR02999 | (9Z,12Z,15Z,18Z)-TTA + ATP + CoA → (9Z,12Z,15Z,18Z)-tetracosatetraenoyl-CoA + AMP + PPi | endoplasmic reticulum | 6.2.1.3 | ACSL4 or ACSBG1 or ACSL3 or ACSBG2 or SLC27A2 or ACSL1 or ACSL6 or ACSL5 | -
MAR03000 | (6Z,9Z,12Z,15Z,18Z)-TPA + ATP + CoA → (6Z,9Z,12Z,15Z,18Z)-tetracosapentaenoyl-CoA + AMP + PPi | endoplasmic reticulum | 6.2.1.3 | ACSL4 or ACSBG1 or ACSL3 or ACSBG2 or SLC27A2 or ACSL1 or ACSL6 or ACSL5 | 10479480, 9784915, 10479480, 9784915
MAR03001 | (4Z,7Z,10Z,13Z,16Z)-DPA + ATP + CoA → (4Z,7Z,10Z,13Z,16Z)-docosapentaenoyl-CoA + AMP + PPi | endoplasmic reticulum | 6.2.1.3 | ACSL4 or ACSBG1 or ACSL3 or ACSBG2 or SLC27A2 or ACSL1 or ACSL6 or ACSL5 | -
MAR03002 | (11Z,14Z)-eicosadienoic acid + ATP + CoA → (11Z,14Z)-eicosadienoyl-CoA + AMP + PPi | endoplasmic reticulum | 6.2.1.3 | ACSL4 or ACSBG1 or ACSL3 or ACSBG2 or SLC27A2 or ACSL1 or ACSL6 or ACSL5 | -
MAR03003 | (13Z,16Z)-docosadienoic acid + ATP + CoA → (13Z,16Z)-docosadienoyl-CoA + AMP + PPi | endoplasmic reticulum | 6.2.1.3 | ACSL4 or ACSBG1 or ACSL3 or ACSBG2 or SLC27A2 or ACSL1 or ACSL6 or ACSL5 | -